One subsystem of 645464.3 (emmamglass/PATHGENN), a genome-scale metabolic model of Campylobacter jejuni subsp. jejuni M1: 11 reactions and 12 genes.
The model file names no subsystems; reactions are grouped by the subsystem or pathway that their identifiers have in BiGG, VMH, KEGG or MetaCyc, so a group may be only a fragment of its pathway.
The model names genes by KEGG entries, such as cjm:CJM1_1027. These are probably homologs, not this organism's own genes.

- N-Succinyl-L-2,6-diaminopimelate + H2O <=> Succinate + LL-2,6-Diaminopimelate in the cytosol. N-Succinyl-LL-2,6-diaminoheptanedioate amidohydrolase (EC 3.5.1.18), encoded by cjm:CJM1_1027.
- LL-2,6-Diaminopimelate <=> meso-2,6-Diaminopimelate in the cytosol. DAPE (EC 5.1.1.7), encoded by cju:C8J_1430.
- meso-2,6-Diaminopimelate + H+ => L-Lysine + CO2 in the cytosol. DAP-decarboxylase (EC 4.1.1.20), encoded by cju:C8J_0291.
- Saccharopine + H2O + NAD <=> NADH + 2-Oxoglutarate + L-Lysine + H+ in the cytosol. N6-(L-1,3-Dicarboxypropyl)-L-Lysine:Nad+ Oxidoreductase (L-Lysine-Forming) (EC 1.5.1.7), encoded by cju:C8J_0166.
- N-Succinyl-L-2,6-diaminopimelate + 2-Oxoglutarate <=> N-Succinyl-L-2-amino-6-oxopimelate + L-Glutamate in the cytosol. N-Succinyl-L-2,6-Diaminoheptanedioate:2-Oxoglutarate Amino-Transferase (EC 2.6.1.17), encoded by cjv:MTVDSCj20_0205.
- tetrahydrodipicolinate + H2O + Succinyl-CoA <=> N-Succinyl-L-2-amino-6-oxopimelate + CoA in the cytosol. Succinyl-Coa:2,3,4,5-Tetrahydropyridine-2,6-Dicarboxylate N-Succinyltransferase (EC 2.3.1.117), encoded by cju:C8J_1506.
- 2-Oxoglutarate + LL-2,6-Diaminopimelate => H2O + L-Glutamate + H+ + tetrahydrodipicolinate in the cytosol. Ll-Dap Aminotransferase (EC 2.6.1.83), encoded by tid:Thein_0755.
- NAD + tetrahydrodipicolinate <=> Dihydrodipicolinate + NADH + H+ in the cytosol. (S)-2,3,4,5-tetrahydropyridine-2,6-dicarboxylate:NAD(P)+ oxidoreductase (EC 1.3.1.26), encoded by cju:C8J_0186.
- NADP + tetrahydrodipicolinate <=> NADPH + H+ + Dihydrodipicolinate in the cytosol. (S)-2,3,4,5-tetrahydropyridine-2,6-dicarboxylate:NAD(P)+ oxidoreductase (EC 1.3.1.26), encoded by cju:C8J_0186.
- ATP + meso-2,6-Diaminopimelate + UDP-N-acetylmuramoyl-L-alanyl-D-glutamate => UDP-N-acetylmuramoyl-L-alanyl-D-gamma-glutamyl-meso-2-6-diaminopimelate + ADP + Phosphate + H+ in the cytosol. Udp-N-Acetylmuramoyl-L-Alanyl-D-Glutamate:(L)-Meso-2,6-Diaminoheptanedioate Gamma-Ligase (Adp-Forming) (EC 6.3.2.13), encoded by cju:C8J_1543.
- UDP-N-acetylmuramoyl-L-alanyl-D-gamma-glutamyl-meso-2-6-diaminopimelate + ATP + Ala-Ala <=> ADP + Phosphate + H+ + UDP-N-acetylmuramoyl-L-alanyl-D-glutamyl-6-carboxy-L-lysyl-D-alanyl- D-alanine in the cytosol. UDP-N-acetylmuramoyl-L-alanyl-D-glutamyl-meso-2,6-diaminopimeloyl-D-alanyl-D-alanine synthetase (EC 6.3.2.10, 6.3.2.15), encoded by kim:G3T16_04170 or hmo:HM1_1592 or cjm:CJM1_0771.

Subsystem: Lysine biosynthesis